One subsystem of EhellemSwiss (maureencarey/paradigm), a genome-scale metabolic model of an organism or community that the file does not name: 7 reactions and 2 genes.
The model file names no subsystems; reactions are grouped by the subsystem or pathway that their identifiers have in BiGG, VMH, KEGG or MetaCyc, so a group may be only a fragment of its pathway.

- ATP + CoA + Octadecanoate (n-C18:0) -> AMP + Diphosphate + Stearoyl-CoA (n-C18:0CoA) in the cytosol. Fatty acid  CoA ligase  octadecanoate (EC 6.2.1.3), encoded by KMI_100810-t26_1-p1 or KMI_100830-t26_1-p1.
- ATP + CoA + Linoleic acid (all cis C18:2) n-6 -> AMP + Linoleic coenzyme A + Diphosphate in the cytosol. Linoleic acid:CoA ligase (AMP-forming) (EC 6.2.1.3), encoded by KMI_100810-t26_1-p1 or KMI_100830-t26_1-p1.
- ATP + CoA + Hexadecenoate (n-C16:1) -> AMP + Hexadecenoyl-CoA (n-C16:1CoA) + Diphosphate in the cytosol. Fatty acid  CoA ligase  hexadecenoate, encoded by KMI_100810-t26_1-p1 or KMI_100830-t26_1-p1.
- ATP + CoA + Gamma-linolenic acid -> AMP + Gamma-linolenoyl-CoA + Diphosphate in the cytosol. Gamma-Linolenic acid:CoA ligase (AMP-forming), encoded by KMI_100810-t26_1-p1 or KMI_100830-t26_1-p1.
- ATP + CoA + Hexadecanoate (n-C16:0) -> AMP + Palmitoyl-CoA (n-C16:0CoA) + Diphosphate in the cytosol. Fatty acid  CoA ligase  hexadecanoate (EC 6.2.1.3), encoded by KMI_100810-t26_1-p1 or KMI_100830-t26_1-p1.
- ATP + CoA + Octadecenoate (n-C18:1) -> AMP + Octadecenoyl-CoA (n-C18:1CoA) + Diphosphate in the cytosol. Fatty acid  CoA ligase  octadecenoate, encoded by KMI_100810-t26_1-p1 or KMI_100830-t26_1-p1.
- ATP + CoA + Alpha-Linolenic acid, C18:3, n-3 -> AMP + Alpha-Linolenoyl-CoA + Diphosphate in the cytosol. Alpha-Linolenic acid:CoA ligase (AMP-forming) (EC 6.2.1.3), encoded by KMI_100810-t26_1-p1 or KMI_100830-t26_1-p1.

Subsystem: Fatty acid activation